Xenobiotic tolerance in an organism or community that the file does not name
Subsystem of SRR9206025.asm1 (Gibbons-Lab/2021_microbiome_course_data), a genome-scale metabolic model of an organism or community that the file does not name. It holds 11 reactions and 5 genes.
The model file names no subsystems; reactions are grouped by the subsystem or pathway that their identifiers have in BiGG, VMH, KEGG or MetaCyc, so a group may be only a fragment of its pathway.

reaction | equation | compartment | EC | gene rule | PMID
TNT nitroreductase 4 Hydroxylamino 2 6 dinitrotoluene | H+ + 2 NADPH + 2 4 6 Trinitrotoluene → 4 Hydroxylamino 2 6 dinitrotoluene + H2O + 2 NADP+ | cytosol | - | k141_114_75 or k141_135_84 | -
2 4 6 dinitrotoluene meisenheimer dihydrideTNT derived hydroxylamines condensation | 4 Hydroxylamino 2 6 dinitrotoluene + 2 4 6 trinitrotoluene Meisenheimer dihydride complex → N N bis 3 5 dinitrotolyl amine + H2O + Nitrite | cytosol | - | none (spontaneous) | -
N N bis 3 5 dinitrotolyl  amine extrusion pump | N N bis 3 5 dinitrotolyl amine [cytosol] + H+ [periplasm] → N N bis 3 5 dinitrotolyl amine [extracellular space] + H+ [cytosol] | several | - | k141_126_143 and k141_72_12 and k141_83_14 | -
TNT nitroreductase 4 Hydroxylamino 2 6 dinitrotoluene | H+ + 2 NADH + 2 4 6 Trinitrotoluene → 4 Hydroxylamino 2 6 dinitrotoluene + H2O + 2 NAD+ | cytosol | - | k141_114_75 | -
TNT nitroreductase 2 Hydroxylamino 4 6 dinitrotoluene | H+ + 2 NADPH + 2 4 6 Trinitrotoluene → 2 Hydroxylamino 4 6 dinitrotoluene + H2O + 2 NADP+ | cytosol | - | k141_114_75 | -
2 4 6 dinitrotoluene meisenheimer dihydrideTNT derived hydroxylamines condensation | 2 Hydroxylamino 4 6 dinitrotoluene + 2 4 6 trinitrotoluene Meisenheimer dihydride complex → N 2 methyl 3 5 dinitrophenyl 4 methyl 3 5 dinitroaniline + H2O + Nitrite | cytosol | - | none (spontaneous) | -
N  2 methyl 3 5 dinitrophenyl  4 methyl 3 5 dinitroaniline extrusion pump | N 2 methyl 3 5 dinitrophenyl 4 methyl 3 5 dinitroaniline [cytosol] + H+ [periplasm] → N 2 methyl 3 5 dinitrophenyl 4 methyl 3 5 dinitroaniline [extracellular space] + H+ [cytosol] | several | - | k141_126_143 and k141_72_12 and k141_83_14 | -
TNT nitroreductase 2 Hydroxylamino 4 6 dinitrotoluene | H+ + 2 NADH + 2 4 6 Trinitrotoluene → 2 Hydroxylamino 4 6 dinitrotoluene + H2O + 2 NAD+ | cytosol | - | k141_114_75 | -
TNT nitroreductase Meisenheimer monohydride complex forming | H+ + NADPH + 2 2 4 6 Trinitrotoluene → NADP+ + 2 2 4 6 Trinitrotoluene Meisenheimer monohydride complex | cytosol | - | - | -
TNT nitroreductase Meisenheimer dihydride complex forming | H+ + NADPH + 2 2 4 6 Trinitrotoluene Meisenheimer monohydride complex → NADP+ + 2 2 4 6 trinitrotoluene Meisenheimer dihydride complex | cytosol | - | - | -
2 4 6 trinitrotoluene extrusion pump | H+ [periplasm] + 2 4 6 Trinitrotoluene [cytosol] → H+ [cytosol] + 2 4 6 Trinitrotoluene [extracellular space] | several | - | k141_126_143 and k141_72_12 and k141_83_14 | -

Genes: k141_126_143, k141_72_12, k141_83_14, k141_114_75, k141_135_84